Arginine biosynthesis - Vibrio cholerae O1 MJ-1236
KEGG pathway vcj00220
Organism: Vibrio cholerae O1 MJ-1236 (Prokaryotes > Bacteria > other Gammaproteobacteria > Vibrio)
Genes are placed on KEGG's reference pathway by orthology. The organism may not use every step.
Class: Metabolism > Amino acid metabolism

[Ornithine biosynthesis, glutamate => ornithine (module M00028, complete in this genome)]
Step 1: L-Glutamate => N-Acetyl-L-glutamate. Acetyl-CoA + L-Glutamate <=> CoA + N-Acetyl-L-glutamate (R00259, EC 2.3.1.1). Catalysed by amino-acid N-acetyltransferase: VCD_002027; N-acetylglutamate synthase: VCD_000868.
Step 2: N-Acetyl-L-glutamate => N-Acetyl-L-glutamate 5-phosphate. ATP + N-Acetyl-L-glutamate <=> ADP + N-Acetyl-L-glutamate 5-phosphate (R02649, EC 2.7.2.8). Catalysed by acetylglutamate kinase: VCD_001720.
Step 3: N-Acetyl-L-glutamate 5-phosphate => N-Acetyl-L-glutamate 5-semialdehyde. N-Acetyl-L-glutamate 5-semialdehyde + Orthophosphate + NADP+ <=> N-Acetyl-L-glutamate 5-phosphate + NADPH + H+ (R03443, EC 1.2.1.38). Catalysed by N-acetyl-gamma-glutamyl-phosphate reductase: VCD_001719.
Step 4: N-Acetyl-L-glutamate 5-semialdehyde => N-Acetylornithine. N-Acetylornithine + 2-Oxoglutarate <=> N-Acetyl-L-glutamate 5-semialdehyde + L-Glutamate (R02283, EC 2.6.1.11). Catalysed by acetylornithine/N-succinyldiaminopimelate aminotransferase: VCD_001745.
Step 5: N-Acetylornithine => L-Ornithine. N-Acetylornithine + H2O <=> Acetate + L-Ornithine (R00669, EC 3.5.1.16). Catalysed by acetylornithine deacetylase: VCD_001718.

[Arginine biosynthesis, ornithine => arginine (module M00844, complete in this genome)]
Step 1: Carbamoyl phosphate + L-Ornithine => L-Citrulline. Carbamoyl phosphate + L-Ornithine <=> Orthophosphate + L-Citrulline (R01398, EC 2.1.3.3). Catalysed by ornithine carbamoyltransferase: VCD_001849.
Step 2: L-Citrulline + L-Aspartate => N-(L-Arginino)succinate. ATP + L-Citrulline + L-Aspartate <=> AMP + Diphosphate + N-(L-Arginino)succinate (R01954, EC 6.3.4.5). Catalysed by argininosuccinate synthase: VCD_001721.
Step 3: N-(L-Arginino)succinate => L-Arginine + Fumarate. N-(L-Arginino)succinate <=> Fumarate + L-Arginine (R01086, EC 4.3.2.1). Catalysed by argininosuccinate lyase: VCD_001723.

[Ornithine-ammonia cycle (module M00978, partly present)]
Step 1: Ammonia => L-Glutamine. ATP + L-Glutamate + Ammonia <=> ADP + Orthophosphate + L-Glutamine (R00253, EC 6.3.1.2). Catalysed by glutamine synthetase: VCD_001622.
Step 2: L-Glutamine => Carbamoyl phosphate. 2 ATP + L-Glutamine + HCO3- + H2O <=> 2 ADP + Orthophosphate + L-Glutamate + Carbamoyl phosphate (R00575, EC 6.3.5.5). Catalysed by carbamoyl-phosphate synthase large subunit: VCD_001963; carbamoyl-phosphate synthase small subunit: VCD_001962.
Step 3: Carbamoyl phosphate => L-Citrulline. Reaction R01398 (VCD_001849), as in step 1 of module M00844.
Step 4: L-Citrulline => N-(L-Arginino)succinate. Reaction R01954 (VCD_001721), as in step 2 of module M00844.
Step 5: N-(L-Arginino)succinate => L-Arginine. Reaction R01086 (VCD_001723), as in step 3 of module M00844.
Step 6: L-Arginine => CO2 + Ammonia. Reaction R13308. No gene is listed for this step.

[Further reactions]
- N-Acetyl-L-citrulline => L-Citrulline. N-Acetyl-L-citrulline + H2O <=> Acetate + L-Citrulline (R09107, EC 3.5.1.16). Catalysed by acetylornithine deacetylase: VCD_001718.
- L-Glutamate <=> Ammonia. L-Glutamate + NAD+ + H2O <=> 2-Oxoglutarate + Ammonia + NADH + H+ (R00243, EC 1.4.1.2). Catalysed by glutamate dehydrogenase: VCD_002882.
- L-Arginine <=> L-Citrulline. L-Arginine + H2O <=> L-Citrulline + Ammonia (R00552, EC 3.5.3.6). Catalysed by arginine deiminase: VCD_001199.
- L-Glutamine => Ammonia. L-Glutamine + H2O <=> L-Glutamate + Ammonia (R00256, EC 3.5.1.2, 6.3.5.5). Catalysed by glutaminase: VCD_001153; carbamoyl-phosphate synthase large subunit: VCD_001963; carbamoyl-phosphate synthase small subunit: VCD_001962.
- 2-Oxoglutarate => L-Glutamate. L-Alanine + 2-Oxoglutarate <=> Pyruvate + L-Glutamate (R00258, EC 2.6.1.2). Catalysed by alanine-synthesizing transaminase: VCD_002390.
- 2-Oxoglutarate => L-Glutamate. L-Aspartate + 2-Oxoglutarate <=> Oxaloacetate + L-Glutamate (R00355, EC 2.6.1.1). Catalysed by aspartate aminotransferase: VCD_000814.

[Compounds on the reference map, across all species]
CO2; Ammonia; L-Glutamate; 2-Oxoglutarate; L-Aspartate; L-Arginine; L-Glutamine; L-Ornithine; Urea; Fumarate; Carbamoyl phosphate; L-Citrulline; N-Acetylornithine; N-Acetyl-L-glutamate; Urea-1-carboxylate; N-Acetyl-L-glutamate 5-semialdehyde; N-(L-Arginino)succinate; N-Acetyl-L-glutamate 5-phosphate; N-Acetyl-L-citrulline; LysW-L-glutamate; LysW-L-glutamyl 5-phosphate; LysW-L-glutamate 5-semialdehyde; LysW-L-ornithine

[Modules complete in this genome]
- Ornithine biosynthesis, glutamate => ornithine (M00028)
- Arginine biosynthesis, ornithine => arginine (M00844)

[Related pathways]
- Citrate cycle (TCA cycle); Pyrimidine metabolism; Alanine, aspartate and glutamate metabolism; Arginine and proline metabolism; D-Amino acid metabolism; Nitrogen metabolism
